One subsystem of Generated by homology with MetaCyc database (JunGeng/Microbiota-D3), a genome-scale metabolic model of Ruminococcus sp. 5: 3 reactions and 6 genes.

1. glucose-1-phosphate thymidylyltransferase;dTDP-glucose pyrophosphorylase, EC 2.7.7.24
   alpha-D-glucopyranose 1-phosphate + H+ + dTTP → dTDP-alpha-D-glucose + diphosphate  (system)
   Genes: WP_008704440.1 or WP_008707531.1

2. dTDP-glucose 4,6-dehydratase;dTDP-D-glucose 4,6-dehydratase;dTDP-glucose-4,6-dehydratase, EC 4.2.1.46
   dTDP-alpha-D-glucose → dTDP-4-dehydro-6-deoxy-alpha-D-glucopyranose + H2O  (system)
   Genes: WP_008704438.1 or WP_008707535.1

3. dTDP-4-dehydro-6-deoxy-alpha-D-glucose 3,5-epimerase;dTDP-4-dehydrorhamnose 3,5-epimerase;dTDP-4-keto-6-deoxyglucose 3,5-epimerase;dTDP-4-dehydro-6-deoxy-glucose-3,5-epimerase;dTDP-alpha-L-rhamnose synthase, EC 5.1.3.13
   dTDP-4-dehydro-6-deoxy-alpha-D-glucopyranose → dTDP-4-dehydro-beta-L-rhamnose  (system)
   Genes: WP_008704436.1 or WP_008706119.1

Genes: WP_008704440.1, WP_008707531.1, WP_008704438.1, WP_008707535.1, WP_008704436.1, WP_008706119.1

Subsystem: dTDP-L-daunosamine biosynthesis